B_fragilis_NCTC9343 (cumbof/muODE): 4-coumarate degradation (anaerobic)
Organism: an organism or community that the file does not name
6 reactions and 2 genes.

- ATP + CoA + 4-Coumarate -> H+ + AMP + PPi + 4-Coumaroyl-CoA in the cytosol. 4-Coumarate:CoA ligase (AMP-forming) (EC 6.2.1.12), encoded by NC_003228_3_4218. KEGG R01616; MetaNetX MNXR94998.
- ATP + CoA + Caffeate -> H+ + AMP + PPi + Caffeoyl-CoA in the cytosol. Caffeate:CoA ligase (AMP-forming) (EC 6.2.1.12), encoded by NC_003228_3_4218. KEGG R01943; MetaNetX MNXR96446.
- ATP + CoA + Ferulate -> H+ + AMP + PPi + Feruloyl-CoA in the cytosol. Ferulate:CoA ligase (AMP-forming) (EC 6.2.1.34), encoded by NC_003228_3_4193 or NC_003228_3_4218. KEGG R02194; MetaNetX MNXR99582.
- ATP + CoA + Sinapate -> H+ + AMP + PPi + Sinapoyl-CoA in the cytosol. Sinapate:CoA ligase (AMP-forming) (EC 6.2.1.12), encoded by NC_003228_3_4218. KEGG R02221; MetaNetX MNXR107386.
- ATP + CoA + (E)-Cinnamate -> H+ + AMP + PPi + Cinnamoyl-CoA in the cytosol. trans-Cinnamate:CoA ligase (AMP-forming) (EC 6.2.1.12), encoded by NC_003228_3_4218. KEGG R02255; MetaNetX MNXR107411.
- ATP + CoA + 5-Hydroxyferulate -> AMP + PPi + 5-Hydroxyferuloyl-CoA in the cytosol. 4-coumarate:CoA ligase (AMP-forming) (EC 6.2.1.12), encoded by NC_003228_3_4218. KEGG R06583; MetaNetX MNXR110369.

Genes: NC_003228_3_4218, NC_003228_3_4193